EMBL GEMs Microvirga massiliensis JC119: Nucleotide Metabolism
Organism: Microvirga massiliensis JC119
4 reactions and 4 genes.
The model file names no subsystems; reactions are grouped by the subsystem or pathway that their identifiers have in BiGG, VMH, KEGG or MetaCyc, so a group may be only a fragment of its pathway.

1. Adenylate kinase (Inorganic triphosphate), EC 2.7.4.3
   AMP + Inorganic triphosphate ⇌ ADP + Diphosphate  (cytosol)
   Genes: WP_046865338.1

2. CMP deaminase, EC 3.5.4.12
   CMP + H+ + H2O → Ammonium + UMP  (cytosol)
   Genes: WP_046861602.1

3. CTP synthase  NH3, EC 6.3.4.2
   ATP + Ammonium + UTP → ADP + CTP + 2 H+ + Phosphate  (cytosol)
   Genes: WP_046865185.1

4. 5-Methylcytosine aminohydrolase, EC 3.5.4.1
   H+ + H2O + 5-Methylcytosine ⇌ Ammonium + Thymine  (cytosol)
   Genes: WP_082145648.1

Genes: WP_046865338.1, WP_046861602.1, WP_046865185.1, WP_082145648.1